Aminosugar metabolism in Propionibacterium propionicum F0230a
Subsystem of AGORA 1.03 Propionibacterium propionicum F0230a, a genome-scale metabolic model of Propionibacterium propionicum F0230a. It holds 12 reactions and 11 genes.

reaction | equation | compartment | EC | gene rule | PMID
N-Acetylglucosamine-6-Phosphate Deacetylase | N-acetyl-D-glucosamine 6-phosphate(2-) + H2O → acetate + D-Glucosamine 6-phosphate | cytosol | 3.5.1.25 | g.27741.CDS.171 | -
Glucosamine-6-Phosphate Deaminase | D-Glucosamine 6-phosphate + H2O → D-Fructose 6-phosphate + Ammonium | cytosol | 3.5.99.6 | g.27741.CDS.30 | -
Glutamine-Fructose-6-Phosphate Transaminase | D-Fructose 6-phosphate + L-glutamine → D-Glucosamine 6-phosphate + L-glutamate(1-) | cytosol | 2.6.1.16 | 767029.3.peg.2115 | -
Hexosaminidase | N,N-diacetylchitobiose + H2O ⇌ 2 N-acetyl-D-glucosamine | cytosol | 3.2.1.52 | g.27741.CDS.623 | -
N-Acetylglucosamine 2-Epimerase | N-acetyl-D-glucosamine ⇌ N-acetyl-D-mannosamine | cytosol | 5.1.3.8 | g.27741.CDS.1992 | -
UDP-N-acetyl-D-glucosamine 2-epimerase (Hydrolysis) | H2O + UDP-N-acetyl-alpha-D-glucosamine(2-) ⇌ N-acetyl-D-mannosamine + H+ + UDP | cytosol | 3.2.1.183, 5.1.3.14, 5.1.3.7 | g.27741.CDS.2656 | -
CDPglucose 4,6-hydro-lyase | CDPglucose → CDP-4-dehydro-6-deoxy-D-glucose + H2O | cytosol | - | g.27741.CDS.486 | -
UDP-N-Acetylglucosamine Diphosphorylase | N-Acetyl-D-glucosamine 1-phosphate + H+ + UTP → Diphosphate + UDP-N-acetyl-alpha-D-glucosamine(2-) | cytosol | 2.7.7.23 | 767029.3.peg.548 | -
UDP-N-acetylglucosamine 2-epimerase | UDP-N-acetyl-alpha-D-glucosamine(2-) ⇌ UDP-N-acetyl-D-mannosamine | cytosol | 5.1.3.14 | g.27741.CDS.2656 | -
UDP-N-Acetylglucosamine 4-Epimerase | UDP-N-acetyl-alpha-D-glucosamine(2-) ⇌ UDP-N-acetyl-D-galactosamine(2-) | cytosol | 5.1.3.2, 5.1.3.7 | g.27741.CDS.1979 or g.27741.CDS.2521 | -
UDP-N-acetylglucosamine acyltransferase | (R)-3-Hydroxytetradecanoyl-[acyl-carrier protein] + UDP-N-acetyl-alpha-D-glucosamine(2-) ⇌ acyl carrier protein + UDP-3-O-(3-hydroxytetradecanoyl)-N-acetylglucosamine | cytosol | 2.3.1.129 | unknown gene | -
UDP-N-acetylglucosamine 1-carboxyvinyltransferase (EC 2.5.1.7) | Phosphoenolpyruvate + UDP-N-acetyl-alpha-D-glucosamine(2-) ⇌ phosphate + UDP-N-acetyl-3-O-(1-carboxyvinyl)-D-glucosamine | cytosol | 2.5.1.7 | g.27741.CDS.1847 | -